One subsystem of Path2Models BMID000000141020, a genome-scale metabolic model of Clostridium clariflavum (strain DSM 19732 / NBRC 101661 / EBR45): 38 reactions and 44 genes.
The model assigns no subsystems; reactions are grouped by the KEGG pathway of their KEGG reaction, so a group may be only a fragment of its pathway. Arrows are two-way because the pipeline did not curate directions.

1. ATP:L-aspartate 4-phosphotransferase, EC 2.7.2.4
   ATP + L-aspartate(1-) <=> 4-phosphonato-L-aspartic acid(2-) + ADP  (intracellular)
   Genes: Clocl_2886 or MetaCyc_GI2T_2404_MONOMER or MetaCyc_GI2T_2882_MONOMER

2. L-Aspartate-4-semialdehyde:NADP+ oxidoreductase (phosphorylating), EC 1.2.1.11
   H(+) + 4-phosphonato-L-aspartic acid(2-) + NADPH <=> L-aspartate 4-semialdehyde + NADP(+) + phosphate  (intracellular)
   Genes: Clocl_1416 or MetaCyc_GI2T_1414_MONOMER

3. L-Homoserine:NAD+ oxidoreductase, EC 1.1.1.3
   H(+) + NADH(2-) + L-aspartate 4-semialdehyde <=> L-homoserine zwitterion + NAD(+)  (intracellular)
   Genes: Clocl_2887

4. L-homoserine:NADP+ oxidoreductase, EC 1.1.1.3
   H(+) + L-aspartate 4-semialdehyde + NADPH <=> L-homoserine zwitterion + NADP(+)  (intracellular)
   Genes: Clocl_2887 or MetaCyc_GI2T_2883_MONOMER

5. Succinyl-CoA:L-homoserine O-succinyltransferase, EC 2.3.1.46
   CoA + O-succinyl-L-homoserinate(1-) <=> L-homoserine zwitterion + succinyl-CoA(5-)  (intracellular)
   Genes: Clocl_2206

6. Acetyl-CoA:L-homoserine O-acetyltransferase, EC 2.3.1.31
   CoA + O-acetyl-L-homoserine zwitterion <=> acetyl-CoA(4-) + L-homoserine zwitterion  (intracellular)

7. acetyl-CoA:L-serine O-acetyltransferase, EC 2.3.1.30
   CoA + O-acetyl-L-serine zwitterion <=> acetyl-CoA(4-) + L-serine  (intracellular)
   Genes: Clocl_3981 or MetaCyc_GI2T_3972_MONOMER

8. L-serine hydro-lyase (adding homocysteine; L-cystathionine-forming), EC 4.2.1.22
   H2O + L-cystathionine dizwitterion <=> homocysteine zwitterion + L-serine  (intracellular)
   Genes: MetaCyc_GI2T_2199_MONOMER or MetaCyc_GI2T_2301_MONOMER

9. 5-Methyltetrahydrofolate:L-homocysteine S-methyltransferase, EC 2.1.1.13, 2.1.1.14
   L-methionine zwitterion + (6S)-5,6,7,8-tetrahydrofolate <=> homocysteine zwitterion + 5-methyltetrahydrofolate(2-)  (intracellular)
   Genes: Clocl_2004 or MetaCyc_GI2T_2002_MONOMER

10. L-cystathionine L-homocysteine-lyase (deaminating; pyruvate-forming), EC 4.4.1.8
   H2O + L-cystathionine dizwitterion <=> homocysteine zwitterion + NH4(+) + pyruvate  (intracellular)
   Genes: Clocl_2730 or MetaCyc_GI2T_3414_MONOMER

11. S-Adenosyl-L-homocysteine hydrolase, EC 3.3.1.1
   S-adenosyl-L-homocysteine + H2O <=> homocysteine zwitterion + adenosine  (intracellular)
   Genes: Clocl_3011 or MetaCyc_GI2T_3006_MONOMER

12. O-acetyl-L-homoserine:hydrogen sulfide S-(3-amino-3-carboxypropyl)transferase, EC 2.5.1.49, 4.2.99.10, 4.2.99.8
   O-acetyl-L-homoserine zwitterion + hydrogen sulfide <=> homocysteine zwitterion + acetate  (intracellular)
   Genes: Clocl_2203 or MetaCyc_GI2T_2200_MONOMER

13. O3-acetyl-L-serine:hydrogen-sulfide 2-amino-2-carboxyethyltransferase, EC 2.5.1.47, 2.5.1.49, 2.5.1.65, 4.2.99.8
   acetate + L-cysteine zwitterion <=> O-acetyl-L-serine zwitterion + hydrogen sulfide  (intracellular)
   Genes: Clocl_2202 or Clocl_2305 or MetaCyc_GI2T_2199_MONOMER or MetaCyc_GI2T_2301_MONOMER

14. O3-Acetyl-L-serine acetate-lyase (adding hydrogen sulfide), EC 2.5.1.47, 2.5.1.48
   H(+) + S-sulfo-L-cysteine + acetate <=> trioxidosulfanidosulfate(1-) + O-acetyl-L-serine zwitterion  (intracellular)
   Genes: MetaCyc_GI2T_2199_MONOMER or MetaCyc_GI2T_2301_MONOMER

15. O-acetyl-L-homoserine acetate-lyase (L-homocysteine forming), EC 2.5.1.49
   H(+) + thioredoxin + trioxidosulfanidosulfate(1-) + O-acetyl-L-homoserine zwitterion <=> homocysteine zwitterion + thioredoxin disulfide + acetate + HSO(3)(-)  (intracellular)
   Genes: Clocl_2203

16. O-Acetyl-L-homoserine succinate-lyase (adding cysteine), EC 2.5.1.48, 2.5.1.49, 4.2.99.9
   H(+) + acetate + L-cystathionine dizwitterion <=> L-cysteine zwitterion + O-acetyl-L-homoserine zwitterion  (intracellular)
   Genes: MetaCyc_GI2T_3414_MONOMER

17. L-Cysteine hydrogen-sulfide-lyase (deaminating; pyruvate-forming), EC 4.1.99.1, 4.4.1.1, 4.4.1.8
   H2O + L-cysteine zwitterion <=> H(+) + NH4(+) + pyruvate + hydrogen sulfide  (intracellular)
   Genes: Clocl_2730

18. L-Cystine L-Cysteine-lyase (deaminating), EC 4.4.1.1, 4.4.1.8
   H2O + L-cystine zwitterion <=> NH4(+) + pyruvate + 3-disulfanyl-L-alanine zwitterion  (intracellular)
   Genes: Clocl_2730

19. L-cystathionine cysteine-lyase (deaminating; 2-oxobutanoate-forming), EC 4.4.1.1
   H2O + L-cystathionine dizwitterion <=> NH4(+) + 2-oxobutanoate + L-cysteine zwitterion  (intracellular)
   Genes: MetaCyc_GI2T_2199_MONOMER

20. O-Succinyl-L-homoserine succinate-lyase (deaminating; 2-oxobutanoate-forming), EC 2.5.1.48, 4.2.99.9
   H(+) + H2O + O-succinyl-L-homoserinate(1-) <=> 2 H(+) + NH4(+) + 2-oxobutanoate + succinate(2-)  (intracellular)
   Genes: MetaCyc_GI2T_3414_MONOMER

21. O-Succinyl-L-homoserine succinate-lyase (adding cysteine), EC 2.5.1.48, 4.2.99.9
   H(+) + succinate(2-) + L-cystathionine dizwitterion <=> L-cysteine zwitterion + O-succinyl-L-homoserinate(1-)  (intracellular)
   Genes: MetaCyc_GI2T_3414_MONOMER

22. L-cysteine:2-oxoglutarate aminotransferase, EC 2.6.1.1
   2-oxoglutarate + L-cysteine zwitterion <=> 3-mercaptopyruvate + glutamate(1-)  (intracellular)
   Genes: Clocl_1804 or Clocl_2562

23. 3-Mercaptolactate:NAD+ oxidoreductase, EC 1.1.1.27
   H(+) + NADH(2-) + 3-mercaptopyruvate <=> NAD(+) + 3-Mercaptolactate  (intracellular)
   Genes: Clocl_1449

24. L-Cysteine:2-oxoglutarate aminotransferase, EC 2.6.1.1, 2.6.1.3
   2-oxoglutarate + L-cysteine zwitterion <=> 3-mercaptopyruvate + L-glutamate  (intracellular)
   Genes: Clocl_1804 or Clocl_2562

25. L-cysteate:2-oxoglutarate aminotransferase, EC 2.6.1.1
   2-oxoglutarate + L-cysteate(1-) <=> 3-sulfonatopyruvate(2-) + L-glutamate  (intracellular)
   Genes: Clocl_1804 or Clocl_2562 or MetaCyc_GI2T_1801_MONOMER or MetaCyc_GI2T_2558_MONOMER or MetaCyc_GI2T_2719_MONOMER or MetaCyc_GI2T_3088_MONOMER

26. 3-sulfino-L-alanine:2-oxoglutarate aminotransferase, EC 2.6.1.-, 2.6.1.1
   2-oxoglutarate + 3-sulfino-L-alanine <=> 3-sulfinyl-pyruvate + L-glutamate  (intracellular)
   Genes: Clocl_1804 or Clocl_2562

27. S-Adenosyl-L-methionine:L-homocysteine S-methyltransferase, EC 2.1.1.-, 2.1.1.10
   H(+) + S-adenosyl-L-homocysteine + L-methionine zwitterion <=> homocysteine zwitterion + S-adenosyl-L-methionine  (intracellular)
   Genes: Clocl_2004

28. S-adenosyl-L-methionine carboxy-lyase [(5-deoxy-5-adenosyl)(3-aminopropyl)methylsulfonium-forming], EC 4.1.1.50
   H(+) + S-adenosyl-L-methionine <=> CO(2) + S-adenosylmethioninaminium  (intracellular)
   Genes: Clocl_1066 or Clocl_1844 or MetaCyc_GI2T_1064_MONOMER or MetaCyc_GI2T_1841_MONOMER

29. S-adenosylmethioninamine:putrescine 3-aminopropyltransferase, EC 2.5.1.16
   H(+) + spermidine(3+) + 5'-S-methyl-5'-thioadenosine <=> putrescine + S-adenosylmethioninaminium  (intracellular)
   Genes: Clocl_1492 or Clocl_3528 or MetaCyc_GI2T_1489_MONOMER or MetaCyc_GI2T_3521_MONOMER

30. S-adenosylmethioninamine:spermidine 3-aminopropyltransferase, EC 2.5.1.16, 2.5.1.22
   H(+) + 5'-S-methyl-5'-thioadenosine + spermine(4+) <=> spermidine(3+) + S-adenosylmethioninaminium  (intracellular)
   Genes: Clocl_1492 or Clocl_3528

31. ATP:L-methionine S-adenosyltransferase, EC 2.5.1.6
   H2O + ATP + L-methionine zwitterion <=> diphosphate(3-) + S-adenosyl-L-methionine + phosphate  (intracellular)
   Genes: Clocl_0130 or MetaCyc_GI2T_130_MONOMER

32. Trimethylaminoacetate:L-homosysteine S-methyltransferase, EC 2.1.1.5
   homocysteine zwitterion + betaine <=> N,N-dimethylglycine zwitterion + L-methionine zwitterion  (intracellular)
   Genes: Clocl_2004

33. 5-Methyltetrahydropteroyltri-L-glutamate:L-homocysteine S-methyltransferase, EC 2.1.1.14
   homocysteine zwitterion + 5-methyltetrahydropteroyltri-L-glutamate(4-) <=> tetrahydropteroyltri-L-glutamate(4-) + L-methionine zwitterion  (intracellular)
   Genes: Clocl_2004

34. 5-Methylthio-5-deoxy-D-ribose-1-phosphate ketol-isomerase, EC 5.3.1.23
   S-methyl-5-thio-alpha-D-ribose 1-phosphate(2-) <=> S-methyl-5-thio-D-ribulose 1-phosphate(2-)  (intracellular)
   Genes: Clocl_2011 or MetaCyc_GI2T_2008_MONOMER

35. S-methyl-5-thio-D-ribulose-1-phosphate hydro-lyase, EC 4.2.1.109
   H2O + 5-(methylsulfanyl)-2,3-dioxopentyl phosphate(2-) <=> S-methyl-5-thio-D-ribulose 1-phosphate(2-)  (intracellular)
   Genes: MetaCyc_GI2T_2008_MONOMER

36. S-methyl-5'-thioadenosine:phosphate S-methyl-5-thio-alpha-D-ribosyl-transferase, EC 2.4.2.28
   adenine + S-methyl-5-thio-alpha-D-ribose 1-phosphate(2-) <=> 5'-S-methyl-5'-thioadenosine + phosphate  (intracellular)
   Genes: Clocl_2010 or MetaCyc_GI2T_2007_MONOMER

37. 2-hydroxy-5-(methylthio)-3-oxopent-1-enyl phosphate phosphohydrolase, EC 3.1.3.77, 3.1.3.87
   H2O + 5-(methylsulfanyl)-2,3-dioxopentyl phosphate(2-) <=> H(+) + 1,2-dihydroxy-3-keto-5-methylthiopentene + phosphate  (intracellular)
   Genes: MetaCyc_GI2T_518_MONOMER

38. 1,2-dihydroxy-5-(methylthio)pent-1-en-3-one:oxygen oxidoreductase (formate-forming), EC 1.13.11.54
   H(+) + 4-methylthio-2-oxobutanoate + formate <=> dioxygen + 1,2-dihydroxy-3-keto-5-methylthiopentene  (intracellular)

Subsystem: Cysteine and methionine metabolism